Citric acid cycle in Streptococcus sanguinis ATCC 29667
Subsystem of AGORA2 Streptococcus sanguinis ATCC 29667, a genome-scale metabolic model of Streptococcus sanguinis ATCC 29667, version 2.01. It holds 5 reactions and 6 genes.

1. aconitase (half-reaction A, Citrate hydro-lyase) (ACONTa), EC 4.2.1.3
   Citrate ⇌ cis-Aconitate + H2O  (cytosol)
   Genes: (WP_002925527.1 or HMPREF8573_RS06000) and unknown gene
   MetaNetX MNXR443

2. aconitase (half-reaction B, Isocitrate hydro-lyase) (ACONTb), EC 4.2.1.3
   cis-Aconitate + H2O ⇌ Isocitrate  (cytosol)
   Genes: unknown gene and (WP_002925527.1 or HMPREF8573_RS06000)
   MetaNetX MNXR30609

3. Isocitrate Dehydrogenase (NADP) (ICDHy), EC 1.1.1.42
   Isocitrate + NADP+ → 2-Oxoglutarate + CO2 + NADPH  (cytosol)
   Genes: 997356.4.1122_7.peg

4. Oxaloacetate synthase, reversible (OAASr), EC 2.3.3.1, 2.3.3.3, 4.1.3.7
   Citrate + CoA + H+ ⇌ Acetyl-CoA + H2O + Oxaloacetate  (cytosol)
   Genes: 997356.4.1123.peg
   MetaNetX MNXR1298

5. ITP oxaloacetate carboxy lyase adding ITP phosphoenolpyruvate forming, irreversible (OAACLi)
   ITP(3-) + Oxaloacetate → CO2 + IDP(3-) + Phosphoenolpyruvate  (cytosol)
   Genes: WP_032908164.1 or HMPREF8573_RS08375

Genes: WP_002925527.1, HMPREF8573_RS06000, 997356.4.1122_7.peg, WP_032908164.1, HMPREF8573_RS08375, 997356.4.1123.peg